Escherichia coli str. K-12 substr. MG1655 (brsynth/rpExtractSink): seed:De Novo Purine Biosynthesis/PRPP to AIR
Organism: Escherichia coli K-12
4 reactions and 4 genes.
The model file names no subsystems; reactions are grouped by the subsystem or pathway that their identifiers have in BiGG, VMH, KEGG or MetaCyc, so a group may be only a fragment of its pathway.

1. R26F0C5C0, EC 2.1.2.3, 3.5.4.10
   IMP + H2O <-> 5-formamido-1-(5-phospho-D-ribosyl)imidazole-4-carboxamide(2-)  (cytoplasm)
   Genes: PUR9_ECOLI

2. R8C94D057, EC 2.1.2.-
   ATP + formate + N(1)-(5-phospho-D-ribosyl)glycinamide(1-) -> H(+) + N(2)-formyl-N(1)-(5-phospho-D-ribosyl)glycinamide(2-) + ADP + phosphate  (cytoplasm)
   Genes: PURT_ECOLI

3. RB87F9B6, EC 6.3.4.13
   H(+) + N(1)-(5-phospho-D-ribosyl)glycinamide(1-) + ADP + phosphate <-> glycine + ATP + 5-phospho-beta-D-ribosylaminium(1-)  (cytoplasm)
   Genes: PUR2_ECOLI

4. RC63EFB16, EC 2.4.2.14
   H2O + L-glutamine + 5-phospho-alpha-D-ribose 1-diphosphate -> diphosphate + L-glutamate + 5-phospho-beta-D-ribosylaminium(1-)  (cytoplasm)
   Genes: PUR1_ECOLI